Reactions with no subsystem in Equus caballus (part 9 of 9)
Subsystem of Bekaert2010_horse_inferred_metabolic_network (BioModels MODEL1008120005), a genome-scale metabolic model of Equus caballus. It holds 673 reactions.

- 3 H2O_H2O + 2 O2_O2 + Hypoxanthine_C5H4N4O + Nicotinamide adenine dinucleotide_C21H26N7O14P2 + 2 Xanthine_C5H4N4O2 → Nicotinamide adenine dinucleotide - reduced_C21H27N7O14P2 + 2 Urate_C5H4N4O3 + 2 Hydrogen peroxide_H2O2 + Xanthine_C5H4N4O2 + H+_H in the peroxisome. ISO_693 (EC 1.1.1.204), no gene assigned.
- 3 H2O_H2O + 4 O2_O2 + D-Ornithine_C5H13N2O2 + D-Alanine_C3H7NO2 + D-Arginine_C6H15N4O2 + D-Proline_C5H9NO2 → 5-Amino-2-oxopentanoate + 5-Guanidino-2-oxopentanoate + 4 Hydrogen peroxide_H2O2 + 1-Pyrroline-2-carboxylate + H+_H + 3 Ammonium_H4N + Pyruvate_C3H3O3 in the peroxisome. ISO_328 (EC 1.4.3.3), no gene assigned.
- L-Alanine_C3H7NO2 + Glyoxylate_C2H1O3 + L-Serine_C3H7NO3 + Pyruvate_C3H3O3 → Hydroxypyruvate_C3H3O4 + L-Alanine_C3H7NO2 + Glycine_C2H5NO2 + Pyruvate_C3H3O3 in the peroxisome. ISO_814 (EC 2.6.1.44), no gene assigned.
- Glycolate_C2H3O3 + H2O_H2O + 2 O2_O2 + Glyoxylate_C2H1O3 → 2 Hydrogen peroxide_H2O2 + Glyoxylate_C2H1O3 + Oxalate_C2O4 + H+_H in the peroxisome. ISO_228, no gene assigned.
- S-aminomethyldihydrolipoamide_C9H21N2OS2 + S-Aminomethyldihydrolipoylprotein_CH6NS2X + 2 5,6,7,8-Tetrahydrofolate → Dihydrolipolprotein_H2S2X + 2 Ammonium_H4N + Dihydrolipoamide_C8H17NOS2 + 2 5,10-Methylenetetrahydrofolate in the mitochondria. ISO_601 (EC 2.1.2.10, 1.8.1.4, 1.4.4.2), no gene assigned.
- Retinoate_C20H27O2 ⇌ 13-cis-retinoate in the cytosol. _13-cis-retinoic acid isomerase, no gene assigned.
- dTDPglucose_C16H24N2O16P2 → dTDP-4-dehydro-6-deoxy-D-glucose_C16H22N2O15P2 + H2O_H2O in the cytosol. dTDPglucose 4,6-dehydratase (EC 4.2.1.46), no gene assigned.
- 2 5-Amino-4-oxopentanoate → Porphobilinogen_C10H13N2O4 + 2 H2O_H2O + H+_H in the cytosol. porphobilinogen synthase (EC 4.2.1.24), no gene assigned.
- 2 Reduced glutathione_C10H16N3O6S + Hydrogen peroxide_H2O2 ⇌ Oxidized glutathione_C20H30N6O12S2 + 2 H2O_H2O in the extraorganism. glutathione peroxidase (e) (EC 1.11.1.9), no gene assigned.
- ATP_C10H12N5O13P3 + ADP_C10H12N5O10P2 + 3 H2O_H2O → 2 AMP_C10H12N5O7P + 3 H+_H + 3 Phosphate_HO4P in the extraorganism. ISO_71 (EC 3.6.1.5), no gene assigned.
- GMP_C10H12N5O8P + CMP_C9H12N3O8P + AMP_C10H12N5O7P + 4 H2O_H2O + UMP_C9H11N2O9P → Uridine_C9H12N2O6 + 4 Phosphate_HO4P + Cytidine_C9H13N3O5 + Adenosine_C10H13N5O4 + Guanosine_C10H13N5O5 in the extraorganism. ISO_544 (EC 3.1.3.5), no gene assigned.
- UTP_C9H11N2O15P3 + UDP_C9H11N2O12P2 + IDP_C10H11N4O11P2 + GDP_C10H12N5O11P2 + 5 H2O_H2O + GTP_C10H12N5O14P3 → GMP_C10H12N5O8P + UDP_C9H11N2O12P2 + IMP_C10H11N4O8P + UMP_C9H11N2O9P + 5 H+_H + 5 Phosphate_HO4P + GDP_C10H12N5O11P2 in the extraorganism. ISO_805 (EC 3.6.1.15, 3.6.1.6), no gene assigned.
- Lactose_C12H22O11 + H2O_H2O → D-Galactose_C6H12O6 + D-Glucose_C6H12O6 in the extraorganism. b-galactosidase, extracellular (EC 3.2.1.23), no gene assigned.
- 1-alkyl 2-acteylglycerol 3-phosphocholine (homo sapiens)_C11H23O4NPFULLRCO2 + H2O_H2O → Acetate_C2H3O2 + H+_H + 1-alkyl 2-lysoglycerol 3-phosphocholine_C10H21O5NPFULLR in the extraorganism. Platelet-activating factor acetylhydrolase (EC 3.1.1.47), no gene assigned.
- starch, structure 2 (1,6-{2[1,4-Glc], [1,4-Glc]})_C18H32O16 + Sucrose_C12H22O11 + glycogen, structure 4 (glycogenin-1,6-{2[1,4-Glc], [1,4-Glc]})_C18H31O16X + 3 H2O_H2O → glycogen, structure 5 (glycogenin-2[1,4-Glc])_C12H21O11X + D-Fructose_C6H12O6 + Maltose_C12H22O11 + 3 D-Glucose_C6H12O6 in the extraorganism. ISO_178 (EC 3.2.1.26, 3.2.1.10), no gene assigned.
- Trehalose_C12H22O11 + H2O_H2O → 2 D-Glucose_C6H12O6 in the extraorganism. alpha,alpha-trehalase (EC 3.2.1.28), no gene assigned.
- triacylglycerol (homo sapiens)_C3H5FULLRCO2FULLR2CO2FULLR3CO2 + H2O_H2O → H+_H + R total 3 position_CO2FULLR3 + diacylglycerol (homo sapiens)_C3H6OFULLRCO2FULLR2CO2 in the extraorganism. lipase (EC 3.1.1.3), no gene assigned.
- monoacylglycerol 2 (homo sapiens)_C3H7O2FULLR2CO2 + diacylglycerol (homo sapiens)_C3H6OFULLRCO2FULLR2CO2 + triacylglycerol (homo sapiens)_C3H5FULLRCO2FULLR2CO2FULLR3CO2 + 3 H2O_H2O → 3 H+_H + R total 3 position_CO2FULLR3 + monoacylglycerol 2 (homo sapiens)_C3H7O2FULLR2CO2 + diacylglycerol (homo sapiens)_C3H6OFULLRCO2FULLR2CO2 + Glycerol_C3H8O3 + R total_CO2FULLR + R total 2 position_CO2FULLR2 in the extraorganism. ISO_761 (EC 3.1.1.3, 3.1.1.23), no gene assigned.
- 16 H2O_H2O + starch, structure 1 (1,6-{7[1,4-Glc], 4[1,4-Glc]})_C66H112O56 + glycogen, structure 2 (glycogenin-1,6-{7[1,4-Glc], 4[1,4-Glc]})_C66H111O56X → 16 D-Glucose_C6H12O6 + starch, structure 2 (1,6-{2[1,4-Glc], [1,4-Glc]})_C18H32O16 + glycogen, structure 4 (glycogenin-1,6-{2[1,4-Glc], [1,4-Glc]})_C18H31O16X in the extraorganism. ISO_436 (EC 3.2.1.1), no gene assigned.
- phosphatidylglycerol (homo sapiens)_C6H12O6PFULLRCO2FULLR2CO2 + H2O_H2O → H+_H + 1 acyl phosphoglycerol_C6H13O7PFULLRCO2 + R total 2 position_CO2FULLR2 in the extraorganism. phospholipase, no gene assigned.
- 2 H2O_H2O + keratan sulfate I_C247H393N17O213S12X + PA6_C90H145N6O65X → keratan sulfate I, degradation product 1_C241H383N17O209S12X + 2 L-Fucose_C6H12O5 + de-Fuc form of PA6_C84H135N6O61X in the extraorganism. ISO_809 (EC 3.2.1.51), no gene assigned.
- H2O_H2O + Acetylcholine_C7H16NO2 → H+_H + Acetate_C2H3O2 + Choline_C5H14NO in the extraorganism. Acetylcholinesterase (EC 3.1.1.7), no gene assigned.
- Phosphatidylcholine (homo sapiens)_C8H18NO4PFULLRCO2FULLR2CO2 + H2O_H2O → lysophosphatidylcholine (homo sapiens)_C8H19NO5PFULLRCO2 + H+_H + R total 2 position_CO2FULLR2 in the extraorganism. phospholipase A2 (EC 3.1.1.4), no gene assigned.
- Hydrogen peroxide_H2O2 + Methanol_CH4O1 → Formaldehyde_CH2O + 2 H2O_H2O in the lysosome. Peroxidase (multiple substrates) (EC 1.11.1.7), no gene assigned.
- 3 H2O_H2O + heparan sulfate, degradation product 21_C37H55NO38S2 + heparan sulfate, degradation product 15_C49H71N2O57S5 + chondroitin sulfate B / dermatan sulfate (IdoA2S-GalNAc4S), degradation product 2_C37H54NO41S3 → heparan sulfate, degradation product 22_C37H56NO35S + 3 H+_H + chondroitin sulfate B / dermatan sulfate (IdoA2S-GalNAc4S), degradation product 3_C37H55NO38S2 + heparan sulfate, degradation product 16_C49H72N2O54S4 + 3 Sulfate_O4S in the lysosome. ISO_32 (EC 3.1.6.13), no gene assigned.
- heparan sulfate, degradation product 22_C37H56NO35S + chondroitin sulfate B / dermatan sulfate (IdoA2S-GalNAc4S), degradation product 3_C37H55NO38S2 + heparan sulfate, degradation product 16_C49H72N2O54S4 + 4 H2O_H2O + heparan sulfate, degradation product 4_C73H104N4O92S10 → heparan sulfate, degradation product 5_C67H97N4O86S10 + heparan sulfate, degradation product 17_C43H65N2O48S4 + heparan sulfate, degradation product 23_C31H49NO29S + 4 L-Iduronate_C6H9O7 + chondroitin sulfate A (GalNAc4S-GlcA), degradation product 3_C31H48NO32S2 in the lysosome. ISO_477 (EC 3.2.1.76), no gene assigned.
- chondroitin sulfate A (GalNAc4S-GlcA), free chain_C45H67N2O46S3 + chondroitin sulfate E (GalNAc4,6diS-GlcA), degradation product 4_C31H46NO38S4 + chondroitin sulfate B / dermatan sulfate (IdoA2S-GalNAc4S), free chain_C45H66N2O49S4 + 5 H2O_H2O + chondroitin sulfate A (GalNAc4S-GlcA), degradation product 3_C31H48NO32S2 + chondroitin sulfate E (GalNAc4,6diS-GlcA), free chain_C45H64N2O55S6 ⇌ chondroitin sulfate A (GalNAc4S-GlcA), degradation product 4_C31H49NO29S + chondroitin sulfate B / dermatan sulfate (IdoA2S-GalNAc4S), degradation product 1_C45H67N2O46S3 + 5 Sulfate_O4S + 5 H+_H + chondroitin sulfate E (GalNAc4,6diS-GlcA), degradation product 5_C31H47NO35S3 + chondroitin sulfate E (GalNAc4,6diS-GlcA), degradation product 1_C45H65N2O52S5 + chondroitin sulfate A (GalNAc4S-GlcA), degradation product 1_C45H68N2O43S2 in the lysosome. ISO_362 (EC 3.1.6.12), no gene assigned.
- chondroitin sulfate A (GalNAc4S-GlcA), degradation product 4_C31H49NO29S + chondroitin sulfate C (GalNAc6S-GlcA), degradation product 3_C31H48NO32S2 + keratan sulfate I, degradation product 13_C174H280N12O150S8 + chondroitin sulfate A (GalNAc4S-GlcA), free chain_C45H67N2O46S3 + chondroitin sulfate E (GalNAc4,6diS-GlcA), degradation product 6_C31H48NO32S2 + chondroitin sulfate E (GalNAc4,6diS-GlcA), degradation product 4_C31H46NO38S4 + chondroitin sulfate D (GlcNAc6S-GlcA2S), free chain_C45H65N2O52S5 + chondroitin sulfate B / dermatan sulfate (IdoA2S-GalNAc4S), degradation product 1_C45H67N2O46S3 + keratan sulfate I, degradation product 22_C132H214N9O111S5 + keratan sulfate I, degradation product 28_C104H170N7O85S3 + keratan sulfate I, degradation product 7_C210H337N15O181S10 + keratan sulfate II (core 4-linked), degradation product 3_C66H107N6O51S2X + keratan sulfate I, degradation product 18_C146H235N10O127S7 + chondroitin sulfate C (GalNAc6S-GlcA), degradation product 1_C45H68N2O43S2 + keratan sulfate II (core 2-linked), degradation product 9_C30H50N3O20X + chondroitin sulfate D (GlcNAc6S-GlcA2S), degradation product 4_C31H47NO35S3 + keratan sulfate I, degradation product 34_C76H126N5O59S1 + keratan sulfate I, degradation product 41_C34H58N2O26 + keratan sulfate I, degradation product 10_C188H302N13O163S9 + keratan sulfate I, degradation product 24_C118H191N8O101S5 + keratan sulfate II (core 2-linked), degradation product 6_C44H72N4O33SX + keratan sulfate I, degradation product 39_C48H81N3O36 + keratan sulfate I, degradation product 31_C90H148N6O72S2 + chondroitin sulfate B / dermatan sulfate (IdoA2S-GalNAc4S), free chain_C45H66N2O49S4 + keratan sulfate I, degradation product 16_C160H258N11O137S7 + keratan sulfate II (core 2-linked), degradation product 4_C58H95N5O43SX + keratan sulfate II (core 4-linked), degradation product 4_C66H108N6O48SX + keratan sulfate I, degradation product 12_C174H279N12O153S9 + chondroitin sulfate D (GlcNAc6S-GlcA2S), degradation product 5_C31H48NO32S2 + 82 H2O_H2O + chondroitin sulfate E (GalNAc4,6diS-GlcA), degradation product 2_C45H66N2O49S4 + keratan sulfate I, degradation product 9_C188H301N13O166S10 + keratan sulfate I, degradation product 36_C62H103N4O49S1 + chondroitin sulfate E (GalNAc4,6diS-GlcA), free chain_C45H64N2O55S6 + keratan sulfate I, degradation product 15_C160H257N11O140S8 + chondroitin sulfate C (GalNAc6S-GlcA), free chain_C45H67N2O46S3 + keratan sulfate I, degradation product 37_C62H104N4O46 + reducing GlcNAc removed form of n2m2nmasn (w/o peptide)_C50H84N4O36 + chondroitin sulfate C (GalNAc6S-GlcA), degradation product 4_C31H49NO29S + chondroitin sulfate D (GlcNAc6S-GlcA2S), degradation product 1_C45H66N2O49S4 + keratan sulfate II (core 2-linked), degradation product 3_C58H94N5O46S2X + keratan sulfate II (core 2-linked), degradation product 7_C44H73N4O30X + keratan sulfate I, degradation product 27_C104H169N7O88S4 + keratan sulfate I, degradation product 25_C118H192N8O98S4 + keratan sulfate I, degradation product 30_C90H147N6O75S3 + hyaluronan degradation product 1_C22H33N2O16 + keratan sulfate I, degradation product 21_C132H213N9O114S6 + keratan sulfate I, degradation product 33_C76H125N5O62S2 + keratan sulfate I, degradation product 19_C146H236N10O124S6 + de-Fuc, reducing GlcNAc removed, de-Sia, de-Gal form of PA6 (w/o peptide linkage)_C42H71N3O31 + chondroitin sulfate A (GalNAc4S-GlcA), degradation product 1_C45H68N2O43S2 + keratan sulfate I, degradation product 6_C210H336N15O184S11 → 2 chondroitin sulfate A (GalNAc4S-GlcA), degradation product 2_C37H55NO38S2 + F1alpha_C22H37N2O15X + 2 keratan sulfate I, degradation product 32_C82H135N5O67S2 + hyaluronan biosynthesis, precursor 1_C14H20NO11 + 17 N-Acetyl-D-galactosamine_C8H15NO6 + keratan sulfate I, degradation product 40_C40H68N2O31 + 24 Sulfate_O4S + 2 keratan sulfate II (core 2-linked), degradation product 8_C36H60N3O25X + 2 keratan sulfate I, degradation product 29_C96H157N6O80S3 + 24 H+_H + 2 chondroitin sulfate D (GlcNAc6S-GlcA2S), degradation product 2_C37H53NO44S4 + 2 keratan sulfate I, degradation product 20_C138H223N9O119S6 + 2 chondroitin sulfate D (GlcNAc6S-GlcA2S), degradation product 6_C23H35O27S2 + 2 keratan sulfate I, degradation product 23_C124H201N8O106S5 + 2 keratan sulfate I, degradation product 17_C152H245N10O132S7 + 4 keratan sulfate II (core 2-linked), degradation product 5_C50H82N4O38SX + 2 chondroitin sulfate B / dermatan sulfate (IdoA2S-GalNAc4S), degradation product 2_C37H54NO41S3 + 2 keratan sulfate I, degradation product 8_C194H311N13O171S10 + 2 keratan sulfate I, degradation product 14_C166H267N11O145S8 + 2 keratan sulfate I, degradation product 26_C110H179N7O93S4 + 2 keratan sulfate I, degradation product 38_C54H91N3O41 + 3 (alpha-D-mannosyl)2-beta-D-mannosyl-N-acetylglucosamine_C26H45NO21 + 2 chondroitin sulfate C (GalNAc6S-GlcA), degradation product 5_C23H36O24S + 2 keratan sulfate I, degradation product 35_C68H113N4O54S1 + 2 chondroitin sulfate E (GalNAc4,6diS-GlcA), degradation product 7_C23H35O27S2 + chondroitin sulfate A (GalNAc4S-GlcA), degradation product 5_C23H36O24S + 41 N-Acetyl-D-glucosamine_C8H15NO6 + 2 keratan sulfate I, degradation product 11_C180H289N12O158S9 + 2 chondroitin sulfate E (GalNAc4,6diS-GlcA), degradation product 3_C37H53NO44S4 + 2 chondroitin sulfate C (GalNAc6S-GlcA), degradation product 2_C37H55NO38S2 in the lysosome. ISO_66 (EC 3.2.1.52), no gene assigned.
- chondroitin sulfate A (GalNAc4S-GlcA), degradation product 2_C37H55NO38S2 + hyaluronan biosynthesis, precursor 1_C14H20NO11 + chondroitin sulfate D (GlcNAc6S-GlcA2S), degradation product 3_C37H54NO41S3 + 8 H2O_H2O + hyaluronan_C28H40N2O22 + heparan sulfate, degradation product 9_C61H87N3O76S8 + chondroitin sulfate E (GalNAc4,6diS-GlcA), degradation product 3_C37H53NO44S4 + chondroitin sulfate C (GalNAc6S-GlcA), degradation product 2_C37H55NO38S2 → chondroitin sulfate C (GalNAc6S-GlcA), degradation product 3_C31H48NO32S2 + chondroitin sulfate E (GalNAc4,6diS-GlcA), degradation product 4_C31H46NO38S4 + chondroitin sulfate D (GlcNAc6S-GlcA2S), degradation product 4_C31H47NO35S3 + heparan sulfate, degradation product 10_C55H80N3O70S8 + 7 D-Glucuronate_C6H9O7 + chondroitin sulfate A (GalNAc4S-GlcA), degradation product 3_C31H48NO32S2 + N-Acetyl-D-glucosamine_C8H15NO6 + hyaluronan degradation product 1_C22H33N2O16 in the lysosome. ISO_380 (EC 3.2.1.31), no gene assigned.
- keratan sulfate I, degradation product 3_C233H371N16O205S12 + F1alpha_C22H37N2O15X + keratan sulfate I, degradation product 32_C82H135N5O67S2 + keratan sulfate I, degradation product 40_C40H68N2O31 + keratan sulfate II (core 4-linked), degradation product 2_C78H127N6O61S2X + keratan sulfate II (core 2-linked), degradation product 8_C36H60N3O25X + keratan sulfate I, degradation product 29_C96H157N6O80S3 + keratan sulfate I, degradation product 20_C138H223N9O119S6 + de-Fuc, reducing GlcNAc removed, de-Sia form of PA6 (w/o peptide linkage)_C54H91N3O41 + galactosyl glucosyl ceramide_C30H56NO12FULLRCO + keratan sulfate I, degradation product 23_C124H201N8O106S5 + keratan sulfate II (core 4-linked)_C89H142N7O72S3X + keratan sulfate I, degradation product 17_C152H245N10O132S7 + keratan sulfate II (core 2-linked), degradation product 5_C50H82N4O38SX + de-Fuc, reducing GlcNAc removed form of PA6 (w/o peptide linkage)_C76H123N5O57 + keratan sulfate I, degradation product 8_C194H311N13O171S10 + 30 H2O_H2O + keratan sulfate I, degradation product 26_C110H179N7O93S4 + keratan sulfate I, degradation product 14_C166H267N11O145S8 + keratan sulfate I, degradation product 5_C222H356N15O194S11 + keratan sulfate I, degradation product 38_C54H91N3O41 + keratan sulfate II (core 2-linked), degradation product 2_C70H114N5O56S2X + keratan sulfate II (core 2-linked)_C81H129N6O67S3X + keratan sulfate I, degradation product 35_C68H113N4O54S1 + Lactose_C12H22O11 + keratan sulfate I, degradation product 11_C180H289N12O158S9 → 5 N-Acetylneuraminate_C11H18NO9 + keratan sulfate I, degradation product 18_C146H235N10O127S7 + keratan sulfate II (core 4-linked), degradation product 3_C66H107N6O51S2X + keratan sulfate II (core 2-linked), degradation product 9_C30H50N3O20X + keratan sulfate I, degradation product 41_C34H58N2O26 + de-Fuc, reducing GlcNAc removed, de-Sia form of PA6 (w/o peptide linkage)_C54H91N3O41 + keratan sulfate I, degradation product 24_C118H191N8O101S5 + keratan sulfate II (core 2-linked), degradation product 6_C44H72N4O33SX + keratan sulfate I, degradation product 39_C48H81N3O36 + 25 D-Galactose_C6H12O6 + D-Glucose_C6H12O6 + keratan sulfate I, degradation product 12_C174H279N12O153S9 + keratan sulfate I, degradation product 9_C188H301N13O166S10 + keratan sulfate I, degradation product 36_C62H103N4O49S1 + Core 6_C16H27N2O10X + keratan sulfate I, degradation product 15_C160H257N11O140S8 + keratan sulfate II (core 2-linked), degradation product 3_C58H94N5O46S2X + keratan sulfate II (core 2-linked), degradation product 1_C70H113N5O59S3X + keratan sulfate II (core 4-linked), degradation product 1_C78H126N6O64S3X + keratan sulfate I, degradation product 27_C104H169N7O88S4 + glucocerebroside (homo sapiens)_C24H46NO7FULLRCO + keratan sulfate I, degradation product 30_C90H147N6O75S3 + keratan sulfate I, degradation product 21_C132H213N9O114S6 + keratan sulfate I, degradation product 4_C222H355N15O197S12 + keratan sulfate I, degradation product 33_C76H125N5O62S2 + de-Fuc, reducing GlcNAc removed, de-Sia, de-Gal form of PA6 (w/o peptide linkage)_C42H71N3O31 + keratan sulfate I, degradation product 6_C210H336N15O184S11 in the lysosome. ISO_602 (EC 3.2.1.18, 3.2.1.23, 3.1.6.4), no gene assigned.
- heparan sulfate, degradation product 5_C67H97N4O86S10 + heparan sulfate, degradation product 11_C55H81N3O67S7 + keratan sulfate II (core 4-linked), degradation product 3_C66H107N6O51S2X + keratan sulfate I, degradation product 18_C146H235N10O127S7 + keratan sulfate II (core 2-linked), degradation product 6_C44H72N4O33SX + keratan sulfate I, degradation product 24_C118H191N8O101S5 + keratan sulfate I, degradation product 12_C174H279N12O153S9 + 17 H2O_H2O + keratan sulfate I, degradation product 9_C188H301N13O166S10 + keratan sulfate I, degradation product 36_C62H103N4O49S1 + keratan sulfate I, degradation product 15_C160H257N11O140S8 + keratan sulfate II (core 2-linked), degradation product 3_C58H94N5O46S2X + keratan sulfate I, degradation product 27_C104H169N7O88S4 + heparan sulfate, free chain_C79H114N5O102S12 + keratan sulfate I, degradation product 30_C90H147N6O75S3 + keratan sulfate I, degradation product 21_C132H213N9O114S6 + keratan sulfate I, degradation product 33_C76H125N5O62S2 + keratan sulfate I, degradation product 6_C210H336N15O184S11 ⇌ keratan sulfate I, degradation product 13_C174H280N12O150S8 + 17 Sulfate_O4S + keratan sulfate I, degradation product 28_C104H170N7O85S3 + keratan sulfate I, degradation product 22_C132H214N9O111S5 + keratan sulfate I, degradation product 7_C210H337N15O181S10 + keratan sulfate I, degradation product 34_C76H126N5O59S1 + keratan sulfate I, degradation product 10_C188H302N13O163S9 + 17 H+_H + heparan sulfate, degradation product 1_C79H115N5O99S11 + keratan sulfate I, degradation product 31_C90H148N6O72S2 + keratan sulfate I, degradation product 16_C160H258N11O137S7 + keratan sulfate II (core 2-linked), degradation product 4_C58H95N5O43SX + keratan sulfate II (core 4-linked), degradation product 4_C66H108N6O48SX + heparan sulfate, degradation product 12_C55H82N3O64S6 + heparan sulfate, degradation product 6_C67H98N4O83S9 + keratan sulfate I, degradation product 37_C62H104N4O46 + keratan sulfate II (core 2-linked), degradation product 7_C44H73N4O30X + keratan sulfate I, degradation product 25_C118H192N8O98S4 + keratan sulfate I, degradation product 19_C146H236N10O124S6 in the lysosome. ISO_547 (EC 3.1.6.14), no gene assigned.
- 2 H+_H + alpha GalNAc globoside (homo sapiens)_C52H92N3O27FULLRCO + Tn antigen_C8H14NO5X + 2 UDP_C9H11N2O12P2 → protein-linked serine or threonine residue (O-glycosylation site)_XH + 2 UDP-N-acetyl-D-galactosamine_C17H25N3O17P2 + globoside (homo sapiens)_C44H79N2O22FULLRCO in the lysosome. ISO_641 (EC 3.2.1.49), no gene assigned.
- heparan sulfate, degradation product 1_C79H115N5O99S11 + 4 H2O_H2O + heparan sulfate, degradation product 12_C55H82N3O64S6 + heparan sulfate, degradation product 18_C43H66N2O45S3 + heparan sulfate, degradation product 6_C67H98N4O83S9 → heparan sulfate, degradation product 13_C55H83N3O61S5 + 4 Sulfate_O4S + heparan sulfate, degradation product 2_C79H116N5O96S10 + 4 H+_H + heparan sulfate, degradation product 7_C67H99N4O80S8 + heparan sulfate, degradation product 19_C43H67N2O42S2 in the lysosome. ISO_863 (EC 3.10.1.1), no gene assigned.
- 2 H2O_H2O + (alpha-D-mannosyl)2-beta-D-mannosyl-N-acetylglucosamine_C26H45NO21 → 2 D-Mannose_C6H12O6 + beta-1,4-mannose-N-acetylglucosamine_C14H25NO11 in the lysosome. alpha-mannosidase, lysosomal (EC 3.2.1.24), no gene assigned.
- beta-1,4-mannose-N-acetylglucosamine_C14H25NO11 + H2O_H2O → D-Mannose_C6H12O6 + N-Acetyl-D-glucosamine_C8H15NO6 in the lysosome. beta-mannosidase, lysosomal (EC 3.2.1.25), no gene assigned.
- 5 H2O_H2O + heparan sulfate, degradation product 3_C81H117N5O97S10 + heparan sulfate, degradation product 20_C45H68N2O43S2 + heparan sulfate, degradation product 24_C31H50NO26 + heparan sulfate, degradation product 8_C69H100N4O81S8 + heparan sulfate, degradation product 14_C57H84N3O62S5 → heparan sulfate, degradation product 9_C61H87N3O76S8 + heparan sulfate, degradation product 21_C37H55NO38S2 + heparan sulfate, degradation product 15_C49H71N2O57S5 + 5 N-Acetyl-D-glucosamine_C8H15NO6 + heparan sulfate, degradation product 25_C23H37O21 + heparan sulfate, degradation product 4_C73H104N4O92S10 in the lysosome. ISO_206 (EC 3.2.1.50), no gene assigned.
- H2O_H2O + Digalactosylceramide_C30H56NO12FULLRCO → D-Galactose_C6H12O6 + galactocerebroside (homo sapiens)_C24H46NO7FULLRCO in the lysosome. galactosidase, alpha (EC 3.2.1.22), no gene assigned.
- H2O_H2O + galactocerebroside (homo sapiens)_C24H46NO7FULLRCO → ceramide (homo sapiens)_C18H36NO2FULLRCO + D-Galactose_C6H12O6 in the lysosome. Galactocerebrosidase (EC 3.2.1.46), no gene assigned.
- ceramide (homo sapiens)_C18H36NO2FULLRCO + H2O_H2O → Sphingosine_C18H38NO2 + R total_CO2FULLR in the lysosome. N-acylsphingosine amidohydrolase (EC 3.5.1.23), no gene assigned.
- N-Acetyl-beta-D-glucosaminyl-1,2-alpha-D-mannosyl-1,3-(N-acetyl-beta-D-glucosaminyl-1,2-alpha-D-mannosyl-1,6)-(N-acetyl-beta-D-glucosaminyl-1,4)-beta-D-mannosyl-1,4-N-acetyl-beta-D-glucosaminyl-R_C58H96N5O40X + de-Fuc form of PA6_C84H135N6O61X + 3 H2O_H2O + keratan sulfate I, degradation product 1_C241H383N17O209S12X → n2m2nmasn (w/o peptide linkage)_C58H97N5O41 + 3 protein-linked asparagine residue (N-glycosylation site)_XH + keratan sulfate I, degradation product 2_C241H384N17O210S12 + de-Fuc form of PA6 (w/o peptide linkage)_C84H136N6O62 in the lysosome. ISO_61 (EC 3.5.1.26), no gene assigned.
- sulfatide galactocerebroside (homo sapiens)_C24H45NO10SFULLRCO + H2O_H2O → Sulfate_O4S + H+_H + galactocerebroside (homo sapiens)_C24H46NO7FULLRCO in the lysosome. Arylsulfatase A (EC 3.1.6.8), no gene assigned.
- keratan sulfate I_C247H393N17O213S12X + 2 H2O_H2O + PA6_C90H145N6O65X → de-Fuc form of PA6_C84H135N6O61X + 2 L-Fucose_C6H12O5 + keratan sulfate I, degradation product 1_C241H383N17O209S12X in the lysosome. ISO_854 (EC 3.2.1.51), no gene assigned.
- CMP_C9H12N3O8P + AMP_C10H12N5O7P + UMP_C9H11N2O9P + dCMP_C9H12N3O7P + GMP_C10H12N5O8P + dGMP_C10H12N5O7P + 10 H2O_H2O + Coenzyme A_C21H32N7O16P3S + dTMP_C10H13N2O8P + 3'-AMP + dAMP_C10H12N5O6P → 10 Phosphate_HO4P + Deoxyguanosine_C10H13N5O4 + Deoxyadenosine_C10H13N5O3 + Uridine_C9H12N2O6 + Dephospho-CoA_C21H33N7O13P2S + Cytidine_C9H13N3O5 + Deoxycytidine_C9H13N3O4 + Guanosine_C10H13N5O5 + 2 Adenosine_C10H13N5O4 + Thymidine_C10H14N2O5 in the lysosome. ISO_538 (EC 3.1.3.5), no gene assigned.
- Maltotriose_C18H32O16 + 2 H2O_H2O + Maltose_C12H22O11 → 3 D-Glucose_C6H12O6 + Maltose_C12H22O11 in the lysosome. ISO_804 (EC 3.2.1.20), no gene assigned.
- Dehydroepiandrosterone_C19H28O2 + Estrone_C18H22O2 + 2 3'-Phosphoadenylyl sulfate_C10H11N5O13P2S → Estrone 3-sulfate_C18H21O5S + 2 Adenosine 3',5'-bisphosphate_C10H11N5O10P2 + Dehydroepiandrosterone sulfate_C19H27O5S + 2 H+_H in the cytosol. ISO_311 (EC 2.8.2.4, 2.8.2.2), no gene assigned.
- Guanine_C5H5N5O + Hypoxanthine_C5H4N4O + 2 5-Phospho-alpha-D-ribose 1-diphosphate_C5H8O14P3 → GMP_C10H12N5O8P + IMP_C10H11N4O8P + 2 Diphosphate_HO7P2 in the cytosol. ISO_759 (EC 2.4.2.8), no gene assigned.
- Protein N6,N6-dimethyl-L-lysine_C2H7X + Peptidyl-L-lysine_XH + Histone N6-methyl-L-lysine_CXH4 + 3 S-Adenosyl-L-methionine_C15H23N6O5S → Protein N6,N6-dimethyl-L-lysine_C2H7X + Histone N6-methyl-L-lysine_CXH4 + Protein N6,N6,N6-trimethyl-L-lysine_C3H10X + 3 S-Adenosyl-L-homocysteine_C14H20N6O5S in the nucleus. ISO_525 (EC 2.1.1.43), no gene assigned.
- Protein N6,N6-dimethyl-L-lysine_C2H7X + Peptidyl-L-lysine_XH + Histone N6-methyl-L-lysine_CXH4 + 3 S-Adenosyl-L-methionine_C15H23N6O5S → Protein N6,N6-dimethyl-L-lysine_C2H7X + Histone N6-methyl-L-lysine_CXH4 + Protein N6,N6,N6-trimethyl-L-lysine_C3H10X + 3 S-Adenosyl-L-homocysteine_C14H20N6O5S in the nucleus. ISO_73 (EC 2.1.1.43), no gene assigned.
- Electron transfer flavoprotein oxidized_R + Flavin adenine dinucleotide reduced_C27H33N9O15P2 → Electron transfer flavoprotein reduced_RH2 + Flavin adenine dinucleotide oxidized_C27H31N9O15P2 in the mitochondria. electron transfer flavoprotein, no gene assigned.
- Electron transfer flavoprotein reduced_RH2 + Ubiquinone-10_C59H90O4 → Electron transfer flavoprotein oxidized_R + Ubiquinol-10_C59H92O4 in the mitochondria. Electron transfer flavoprotein-ubiquinone oxidoreductase (EC 1.5.5.1), no gene assigned.
- Dehydroepiandrosterone_C19H28O2 + Testosterone_C19H28O2 + 5alpha-Dihydrotestosterone + Pregnenolone_C21H32O2 + 4 3'-Phosphoadenylyl sulfate_C10H11N5O13P2S → 4 Adenosine 3',5'-bisphosphate_C10H11N5O10P2 + 5alpha-Dihydrotestosterone sulfate_C19H29O5S + Dehydroepiandrosterone sulfate_C19H27O5S + pregnenolone sulfate_C21H31O5S + testosterone sulfate_C19H27O5S + 4 H+_H in the cytosol. ISO_276 (EC 2.8.2.2), no gene assigned.
- Pregnenolone_C21H32O2 + 2 3'-Phosphoadenylyl sulfate_C10H11N5O13P2S + Cholesterol_C27H46O → 2 Adenosine 3',5'-bisphosphate_C10H11N5O10P2 + cholesterol sulfate_C27H45O4S + pregnenolone sulfate_C21H31O5S + 2 H+_H in the cytosol. ISO_169 (EC 2.8.2.2), no gene assigned.
- 1D-myo-Inositol 1,4,5,6-tetrakisphosphate_C6H8O18P4 + 1D-myo-Inositol 1,3,4,6-tetrakisphosphate_C6H8O18P4 + 1D-myo-Inositol 1,3,4,5-tetrakisphosphate_C6H8O18P4 + 2 1D-myo-Inositol 1,4,5-trisphosphate_C6H9O15P3 + 5 ATP_C10H12N5O13P3 → 1D-myo-Inositol 1,4,5,6-tetrakisphosphate_C6H8O18P4 + 1D-myo-Inositol 1,3,4,5-tetrakisphosphate_C6H8O18P4 + 5 H+_H + 3 1D-myo-Inositol 1,3,4,5,6-pentakisphosphate_C6H7O21P5 + 5 ADP_C10H12N5O10P2 in the nucleus. ISO_655 (EC 2.7.1.151, 2.7.1.140, 2.7.1.127), no gene assigned.